Organism: Mus musculus
Category: Metabolic

Steps
1. NADH + Dihydroxyacetone phosphate + Hydrogen Ion => NAD + Glycerol 3-phosphate; catalysed by Glycerol-3-phosphate dehydrogenase [NAD(+)], cytoplasmic (Gpd1)
2. Glycerol 3-phosphate + cis-Vaccenoyl-CoA => Coenzyme A + LPA(18:1(11Z)/0:0); catalysed by Glycerol-3-phosphate acyltransferase 1, mitochondrial (Gpam)
3. Transport: LPA(18:1(11Z)/0:0) [Mitochondrial Outer Membrane] => LPA(18:1(11Z)/0:0) [Endoplasmic Reticulum Membrane]
4. Meadoyl-CoA + LPA(18:1(11Z)/0:0) => Coenzyme A + PA(18:1(11Z)/20:3(5Z,8Z,11Z)); catalysed by 1-acyl-sn-glycerol-3-phosphate acyltransferase beta (Agpat2)
5. Water + PA(18:1(11Z)/20:3(5Z,8Z,11Z)) => DG(18:1(11Z)/20:3(5Z,8Z,11Z)/0:0) + Phosphate; catalysed by Phosphatidate phosphatase LPIN1 (Lpin1)
6. Meadoyl-CoA + DG(18:1(11Z)/20:3(5Z,8Z,11Z)/0:0) => Coenzyme A + TG(18:1(11Z)/20:3(5Z,8Z,11Z)/20:3(5Z,8Z,11Z)); catalysed by Diacylglycerol O-acyltransferase 1 (Dgat1)

Linked pathways
Glycolysis via Dihydroxyacetone phosphate

Proteins
Diacylglycerol O-acyltransferase 1 (Dgat1, Q9Z2A7); Glycerol-3-phosphate acyltransferase 1, mitochondrial (Gpam, Q61586); Phosphatidate phosphatase LPIN1 (Lpin1, Q91ZP3); 1-acyl-sn-glycerol-3-phosphate acyltransferase beta (Agpat2, Q8K3K7); Glycerol-3-phosphate dehydrogenase [NAD(+)], cytoplasmic (Gpd1, P13707)

Metabolites
Coenzyme A; DG(18:1(11Z)/20:3(5Z,8Z,11Z)/0:0); Dihydroxyacetone phosphate; Glycerol 3-phosphate; Hydrogen Ion; LPA(18:1(11Z)/0:0); Meadoyl-CoA; NAD; NADH; PA(18:1(11Z)/20:3(5Z,8Z,11Z)); Phosphate; TG(18:1(11Z)/20:3(5Z,8Z,11Z)/20:3(5Z,8Z,11Z)); Water; cis-Vaccenoyl-CoA

Description
A triglyceride (TG, triacylglycerol, TAG, or triacylglyceride) is an ester derived from glycerol and three fatty acids. Triglycerides are the main constituents of body fat in humans and other animals, as well as vegetable fat. They are also present in the blood to enable the bidirectional transference of adipose fat and blood glucose from the liver, and are a major component of human skin oils (Wikipedia). De novo biosynthesis of triglycerides is also known as the phosphatidic acid pathway, and it is mainly associated with the liver and adipose tissue. All membrane-localized enzymes are coloured dark green in the image. First, dihydroxyacetone phosphate (or glycerone phosphate) from glycolysis is used by the cytosolic enzyme glycerol-3-phosphate dehydrogenase [NAD(+)] to synthesize sn-glycerol 3-phosphate. Second, the mitochondrial outer membrane enzyme glycerol-3-phosphate acyltransferase esterifies an acyl-group to the sn-1 position of sn-glycerol 3-phosphate to form 1-acyl-sn-glycerol 3-phosphate (lysophosphatidic acid or LPA). The next three steps are localized to the endoplasmic reticulum membrane. The enzyme 1-acyl-sn-glycerol-3-phosphate acyltransferase converts LPA into phosphatidic acid (1,2-diacyl-sn-glycerol 3-phosphate) by esterifying an acyl-group to the sn-2 position of the glycerol backbone. Next, magnesium-dependent phosphatidate phosphatase catalyzes the conversion of phosphatidic acid into diacylglycerol. Last, the enzyme diacylglycerol O-acyltransferase synthesizes triacylglycerol from diacylglycerol and a fatty acyl-CoA.

Pathway: De Novo Triacylglycerol Biosynthesis TG(18:1(11Z)/20:3(5Z,8Z,11Z)/20:3(5Z,8Z,11Z)) (SMP0066268, PW067278)